A KEGG organism pathway
Organism: Methylorubrum extorquens CM4 (Prokaryotes > Bacteria > Alphaproteobacteria > Methylorubrum)
Derived from the reference map by orthology, which does not show that the pathway is active here.

Reaction sequence 1:
Step 1: Propanoyl-CoA => (S)-Methylmalonyl-CoA. ATP + Propanoyl-CoA + HCO3- <=> ADP + Orthophosphate + (S)-Methylmalonyl-CoA (R01859, EC 6.4.1.3). Catalysed by propionyl-CoA carboxylase alpha subunit: Mchl_3221; propionyl-CoA carboxylase beta subunit: Mchl_0326.
Step 2: (S)-Methylmalonyl-CoA => (R)-Methylmalonyl-CoA. (R)-Methylmalonyl-CoA <=> (S)-Methylmalonyl-CoA (R02765, EC 5.1.99.1). Catalysed by methylmalonyl-CoA/ethylmalonyl-CoA epimerase: Mchl_1198.
Step 3: (R)-Methylmalonyl-CoA <=> Succinyl-CoA (R00833, EC 5.4.99.2). Catalysed by methylmalonyl-CoA mutase: Mchl_5261, Mchl_2665.

Reaction sequence 2 (genes listed for only part of it):
Step 1: Acetyl-CoA => Acetoacetyl-CoA. 2 Acetyl-CoA <=> CoA + Acetoacetyl-CoA (R00238, EC 2.3.1.9). Catalysed by acetyl-CoA C-acetyltransferase: Mchl_3568, Mchl_3777.
Step 2: Acetoacetyl-CoA => (R)-3-Hydroxybutanoyl-CoA. (R)-3-Hydroxybutanoyl-CoA + NADP+ <=> Acetoacetyl-CoA + NADPH + H+ (R01977, EC 1.1.1.36). Catalysed by acetoacetyl-CoA reductase: Mchl_3778.
Step 3: (R)-3-Hydroxybutanoyl-CoA => Crotonoyl-CoA. (R)-3-Hydroxybutanoyl-CoA <=> Crotonoyl-CoA + H2O (R03027, EC 4.2.1.55). Catalysed by 3-hydroxybutyryl-CoA dehydratase: Mchl_3753.
Step 4: Crotonoyl-CoA => (2S)-Ethylmalonyl-CoA. (2S)-Ethylmalonyl-CoA + NADP+ <=> Crotonoyl-CoA + CO2 + NADPH + H+ (R09291, EC 1.3.1.85). Catalysed by crotonyl-CoA carboxylase/reductase: Mchl_0332.
Step 5: (2S)-Ethylmalonyl-CoA <=> (2R)-Ethylmalonyl-CoA (R09979, EC 5.1.99.1). Catalysed by methylmalonyl-CoA/ethylmalonyl-CoA epimerase: Mchl_1198.
Step 6: (2R)-Ethylmalonyl-CoA <=> (2S)-Methylsuccinyl-CoA (R09292, EC 5.4.99.63). Catalysed by ethylmalonyl-CoA mutase: Mchl_0334.
Step 7: (2S)-Methylsuccinyl-CoA => 2-Methylfumaryl-CoA. (2S)-Methylsuccinyl-CoA + Electron-transferring flavoprotein <=> 2-Methylfumaryl-CoA + Reduced electron-transferring flavoprotein (R09293, EC 1.3.8.12). Catalysed by (2S)-methylsuccinyl-CoA dehydrogenase: Mchl_2504.
Step 8: 2-Methylfumaryl-CoA => L-erythro-3-Methylmalyl-CoA. L-erythro-3-Methylmalyl-CoA <=> 2-Methylfumaryl-CoA + H2O (R05076, EC 4.2.1.148). Catalysed by 2-methylfumaryl-CoA hydratase: Mchl_4075.
Step 9: L-erythro-3-Methylmalyl-CoA => Propanoyl-CoA + Glyoxylate. Propanoyl-CoA + Glyoxylate <=> L-erythro-3-Methylmalyl-CoA (R00934, EC 4.1.3.24). Catalysed by malyl-CoA/(S)-citramalyl-CoA lyase: Mchl_2138, Mchl_4285.
Step 10: Glyoxylate <=> L-Malyl-CoA. L-Malyl-CoA <=> Acetyl-CoA + Glyoxylate (R00473, EC 4.1.3.24). Catalysed by malyl-CoA/(S)-citramalyl-CoA lyase: Mchl_2138, Mchl_4285.
Step 11: L-Malyl-CoA => (S)-Malate. Reaction R10612. No gene is listed for this step.
Step 12: From the product of step 9: Propanoyl-CoA => (S)-Methylmalonyl-CoA. Reaction R01859 (Mchl_3221, Mchl_0326), as in step 1 of reaction sequence 1.
Step 13: (S)-Methylmalonyl-CoA => (R)-Methylmalonyl-CoA. Reaction R02765 (Mchl_1198), as in step 2 of reaction sequence 1.
Step 14: (R)-Methylmalonyl-CoA => Succinyl-CoA. Reaction R00833 (Mchl_5261, Mchl_2665), as in step 3 of reaction sequence 1.

Reaction sequence 3 (genes listed for only part of it):
Step 1: D-Ribulose 1,5-bisphosphate => 2-Phosphoglycolate + 3-Phospho-D-glycerate. Reaction R03140. No gene is listed for this step.
Step 2: 2-Phosphoglycolate => Glycolate. 2-Phosphoglycolate + H2O <=> Glycolate + Orthophosphate (R01334, EC 3.1.3.18). Catalysed by phosphoglycolate phosphatase: Mchl_0323, Mchl_2571, Mchl_2324.
Step 3: Glycolate + Oxygen <=> Glyoxylate + Hydrogen peroxide (R00475, EC 1.1.3.15). Catalysed by glycolate dehydrogenase FAD-linked subunit: Mchl_0884; glycolate dehydrogenase FAD-binding subunit: Mchl_5254; glycolate dehydrogenase iron-sulfur subunit: Mchl_3475.
Step 4: Hydrogen peroxide => Oxygen. 2 Hydrogen peroxide <=> Oxygen + 2 H2O (R00009, EC 1.11.1.6). Catalysed by catalase: Mchl_0333, Mchl_3534, Mchl_0174, Mchl_2589.
Step 5: From the product of step 3: Glyoxylate + L-Glutamate => 2-Oxoglutarate + Glycine. Glycine + 2-Oxoglutarate <=> Glyoxylate + L-Glutamate (R00372, EC 2.6.1.44). Catalysed by alanine-glyoxylate transaminase / serine-glyoxylate transaminase / serine-pyruvate transaminase: Mchl_2131, Mchl_4570.
* Alternative to step 5: Glyoxylate => Glycine. L-Alanine + Glyoxylate <=> Pyruvate + Glycine (R00369, EC 2.6.1.44). Catalysed by alanine-glyoxylate transaminase / serine-glyoxylate transaminase / serine-pyruvate transaminase: Mchl_2131, Mchl_4570.
Step 6: Glycine => L-Serine. 5,10-Methylenetetrahydrofolate + Glycine + H2O <=> Tetrahydrofolate + L-Serine (R00945, EC 2.1.2.1). Catalysed by glycine hydroxymethyltransferase: Mchl_3495.
Step 7: L-Serine + Glyoxylate <=> Hydroxypyruvate + Glycine (R00588, EC 2.6.1.45). Catalysed by alanine-glyoxylate transaminase / serine-glyoxylate transaminase / serine-pyruvate transaminase: Mchl_2131, Mchl_4570.
Step 8: Hydroxypyruvate => D-Glycerate. D-Glycerate + NAD+ <=> Hydroxypyruvate + NADH + H+ (R01388, EC 1.1.1.26, 1.1.1.29). Catalysed by glyoxylate reductase: Mchl_0454; glycerate dehydrogenase: Mchl_2132.
Step 9: D-Glycerate => 3-Phospho-D-glycerate. Reaction R01514. No gene is listed for this step.
Step 10: From the product of step 7: Glycine => Ammonia. Glycine + Tetrahydrofolate + NAD+ <=> 5,10-Methylenetetrahydrofolate + Ammonia + CO2 + NADH + H+ (R01221, EC 1.4.1.27). Catalysed by glycine cleavage system P protein (glycine dehydrogenase): Mchl_0812; dihydrolipoyl dehydrogenase: Mchl_4448, Mchl_1930, Mchl_3018; glycine cleavage system T protein (aminomethyltransferase): Mchl_0814; glycine cleavage system H protein: Mchl_0813.

Reaction sequence 4 (genes listed for only part of it):
Step 1: Acetyl-CoA + Oxaloacetate <=> Citrate. Citrate + CoA <=> Acetyl-CoA + H2O + Oxaloacetate (R00351, EC 2.3.3.1). Catalysed by citrate synthase: Mchl_5145.
Step 2: Citrate <=> cis-Aconitate. Citrate <=> cis-Aconitate + H2O (R01325, EC 4.2.1.3). Catalysed by aconitate hydratase: Mchl_2862.
Step 3: cis-Aconitate <=> Isocitrate. Isocitrate <=> cis-Aconitate + H2O (R01900, EC 4.2.1.3). Catalysed by aconitate hydratase: Mchl_2862.
Step 4: Isocitrate => Glyoxylate. Reaction R00479. No gene is listed for this step.
Step 5: Acetyl-CoA + Glyoxylate => (S)-Malate. Reaction R00473 (Mchl_2138, Mchl_4285), as in step 10 of reaction sequence 2. Then: L-Malyl-CoA + H2O <=> (S)-Malate + CoA (R10612). No gene is listed for this reaction.
Step 6: (S)-Malate <=> Oxaloacetate. (S)-Malate + NAD+ <=> Oxaloacetate + NADH + H+ (R00342, EC 1.1.1.37). Catalysed by malate dehydrogenase: Mchl_1925.

Further reactions:
* Oxalate => Formate. Oxalate <=> Formate + CO2 (R00522, EC 4.1.1.2). Catalysed by oxalate decarboxylase: Mchl_0371.
* Formate <=> CO2. Formate + NAD+ <=> H+ + CO2 + NADH (R00519, EC 1.17.1.9). Catalysed by formate dehydrogenase major subunit: Mchl_0421, Mchl_4869, Mchl_5043; formate dehydrogenase iron-sulfur subunit: Mchl_0422, Mchl_4868; formate dehydrogenase subunit delta: Mchl_4870; formate dehydrogenase subunit gamma: Mchl_0423, Mchl_4867; formate dehydrogenase beta subunit: Mchl_5042.
* Oxalate => Oxalyl-CoA. ATP + Oxalate + CoA <=> AMP + Diphosphate + Oxalyl-CoA (R01558, EC 6.2.1.8). Catalysed by oxalate---CoA ligase: Mchl_2417.
* Oxalyl-CoA => Formyl-CoA. Oxalyl-CoA <=> Formyl-CoA + CO2 (R01908, EC 4.1.1.8). Catalysed by oxalyl-CoA decarboxylase: Mchl_1369.
* Formyl-CoA => Oxalyl-CoA + Formate. Formyl-CoA + Oxalate <=> Formate + Oxalyl-CoA (R07290, EC 2.8.3.16). Catalysed by formyl-CoA transferase: Mchl_1367, Mchl_1378.
* (S)-Malate => L-Malyl-CoA. ATP + (S)-Malate + CoA <=> ADP + Orthophosphate + L-Malyl-CoA (R01256, EC 6.2.1.9). Catalysed by malate-CoA ligase subunit alpha: Mchl_2136; malate-CoA ligase subunit beta: Mchl_2135.
* Glycolate => Glyoxylate. Glycolate + Acceptor <=> Glyoxylate + Reduced acceptor (R00476, EC 1.1.99.14). Catalysed by glycolate dehydrogenase FAD-linked subunit: Mchl_0884; glycolate dehydrogenase FAD-binding subunit: Mchl_5254; glycolate dehydrogenase iron-sulfur subunit: Mchl_3475.
* Glycolate <=> Glyoxylate. Glycolate + NAD+ <=> Glyoxylate + NADH + H+ (R00717, EC 1.1.1.26, 1.1.1.29). Catalysed by glyoxylate reductase: Mchl_0454; glycerate dehydrogenase: Mchl_2132.
* L-Glutamate => L-Glutamine. ATP + L-Glutamate + Ammonia <=> ADP + Orthophosphate + L-Glutamine (R00253, EC 6.3.1.2). Catalysed by glutamine synthetase: Mchl_2653, Mchl_2654, Mchl_4021.
* Hydroxypyruvate <=> 2-Hydroxy-3-oxopropanoate (R01394, EC 5.3.1.22). Catalysed by hydroxypyruvate isomerase: Mchl_4572.
* D-Glycerate => 2-Phospho-D-glycerate. D-Glycerate + ATP <=> 2-Phospho-D-glycerate + ADP (R08572, EC 2.7.1.165). Catalysed by glycerate 2-kinase: Mchl_5683, Mchl_2974, Mchl_1042.
* Acetate => Acetyl-CoA. ATP + Acetate + CoA <=> AMP + Diphosphate + Acetyl-CoA (R00235, EC 6.2.1.1). Catalysed by acetyl-CoA synthetase: Mchl_4898, Mchl_2785.
* 4-Hydroxy-2-oxoglutarate <=> Pyruvate + Glyoxylate (R00470, EC 4.1.3.42). Catalysed by 2-dehydro-3-deoxyphosphogluconate aldolase / (4S)-4-hydroxy-2-oxoglutarate aldolase: Mchl_2283.
* N-Formylderivatives => Formate. Formamide + H2O <=> Formate + Ammonia (R00524, EC 3.5.1.49). Catalysed by formamidase: Mchl_2023, Mchl_3684.
* N-Formylderivatives => Formate. 10-Formyltetrahydrofolate + H2O <=> Formate + Tetrahydrofolate (R00944, EC 3.5.1.10). Catalysed by formyltetrahydrofolate deformylase: Mchl_5699.
* N-Formylderivatives => Formate. L-Formylkynurenine + H2O <=> Formate + L-Kynurenine (R01959, EC 3.5.1.9). Catalysed by arylformamidase: Mchl_1263.
* meso-Tartaric acid <=> 2-Hydroxy-3-oxosuccinate. meso-Tartaric acid + NAD+ <=> 2-Hydroxy-3-oxosuccinate + NADH + H+ (R02545, EC 1.1.1.93). Catalysed by tartrate dehydrogenase/decarboxylase / D-malate dehydrogenase: Mchl_5152.
* (R,R)-Tartaric acid <=> 2-Hydroxy-3-oxosuccinate. (R,R)-Tartaric acid + NAD+ <=> 2-Hydroxy-3-oxosuccinate + NADH + H+ (R06180, EC 1.1.1.93). Catalysed by tartrate dehydrogenase/decarboxylase / D-malate dehydrogenase: Mchl_5152.

Compounds on the reference map, across all species:
Oxygen; CO2; Ammonia; Pyruvate; Acetyl-CoA; L-Glutamate; 2-Oxoglutarate; Hydrogen peroxide; Acetate; Oxaloacetate; Glycine; Succinate; Glyoxylate; Formate; L-Glutamine; L-Serine; Succinyl-CoA; Propanoyl-CoA; Glycerone phosphate; Butanoyl-CoA; (S)-Malate; Citrate; Glycolate; Hydroxypyruvate; 3-Phospho-D-glycerate; Oxalate; D-Glycerate; Glycolaldehyde; Isocitrate; Oxalyl-CoA; Acetoacetyl-CoA; cis-Aconitate; meso-Tartaric acid; 2-Phospho-D-glycerate; (S)-Methylmalonyl-CoA; Formyl-CoA; Crotonoyl-CoA; Pentanoyl-CoA; (R,R)-Tartaric acid; Dihydroxyfumarate; 2-Phosphoglycolate; 4-Hydroxy-2-oxoglutarate; 2-Hydroxy-3-oxopropanoate; D-Ribulose 1,5-bisphosphate; (R)-Methylmalonyl-CoA; Ethylene glycol; Mesaconate; 3-Ethylmalate; 3-Oxalomalate; 3-Propylmalate; Formyl phosphate; 2-Hydroxy-3-oxoadipate; 2-Hydroxy-3-oxosuccinate; trans-2,3-Epoxysuccinate; (R)-3-Hydroxybutanoyl-CoA; L-threo-3-Methylaspartate; L-Malyl-CoA; L-erythro-3-Methylmalyl-CoA; 2-Methylfumaryl-CoA; N-Formylderivatives; (2S)-Ethylmalonyl-CoA; (2S)-Methylsuccinyl-CoA; (2R)-Ethylmalonyl-CoA; D-Ribulose 1-phosphate

Name of this pathway: Glyoxylate and dicarboxylate metabolism - Methylorubrum extorquens CM4
KEGG pathway mch00630
Class: Metabolism > Carbohydrate metabolism

Modules complete in this genome:
* Propanoyl-CoA metabolism, propanoyl-CoA => succinyl-CoA (M00741)
* Glycine cleavage system (M00621)

Related pathways:
* Glycolysis / Gluconeogenesis; Citrate cycle (TCA cycle); Pentose phosphate pathway; Ascorbate and aldarate metabolism; Fatty acid degradation; Purine metabolism; Alanine, aspartate and glutamate metabolism; Glycine, serine and threonine metabolism; Pyruvate metabolism; Carbon fixation by Calvin cycle; Vitamin B6 metabolism; Nitrogen metabolism
